Organism: Homo sapiens
Category: Metabolic

## Description
A triglyceride (TG, triacylglycerol, TAG, or triacylglyceride) is an ester derived from glycerol and three fatty acids. Triglycerides are the main constituents of body fat in humans and other animals, as well as vegetable fat. They are also present in the blood to enable the bidirectional transference of adipose fat and blood glucose from the liver, and are a major component of human skin oils. (Wikipedia) De novo biosynthesis of triglycerides is also known as the phosphatidic acid pathway, and it is mainly associated with the liver and adipose tissue. All membrane-localized enzymes are coloured dark green in the image. First, dihydroxyacetone phosphate (or glycerone phosphate) from glycolysis is used by the cytosolic enzyme glycerol-3-phosphate dehydrogenase [NAD(+)] to synthesize sn-glycerol 3-phosphate. Second, the mitochondrial outer membrane enzyme glycerol-3-phosphate acyltransferase esterifies an acyl-group to the sn-1 position of sn-glycerol 3-phosphate to form 1-acyl-sn-glycerol 3-phosphate (lysophosphatidic acid or LPA). The next three steps are localized to the endoplasmic reticulum membrane. The enzyme 1-acyl-sn-glycerol-3-phosphate acyltransferase converts LPA into phosphatidic acid (1,2-diacyl-sn-glycerol 3-phosphate) by esterifying an acyl-group to the sn-2 position of the glycerol backbone. Next, magnesium-dependent phosphatidate phosphatase catalyzes the conversion of phosphatidic acid into diacylglycerol. Last, the enzyme diacylglycerol O-acyltransferase synthesizes triacylglycerol from diacylglycerol and a fatty acyl-CoA.

## Reactions and transport
1. NADH + Dihydroxyacetone phosphate + Hydrogen Ion => NAD + Glycerol 3-phosphate; enzyme: Glycerol-3-phosphate dehydrogenase [NAD(+)], cytoplasmic (GPD1)
2. Isoheneicosanoyl-CoA + Glycerol 3-phosphate => Coenzyme A + LPA(i-21:0/0:0); enzyme: Glycerol-3-phosphate acyltransferase 1, mitochondrial (GPAM)
3. LPA(i-21:0/0:0) + Isodocosanoyl-CoA => Coenzyme A + PA(i-21:0/i-22:0); enzyme: 1-acyl-sn-glycerol-3-phosphate acyltransferase alpha (AGPAT1)
4. Water + PA(i-21:0/i-22:0) => DG(i-21:0/i-22:0/0:0) + Phosphate; enzyme: Phosphatidate phosphatase LPIN1 (LPIN1)
5. DG(i-21:0/i-22:0/0:0) + Isoheptadecanoyl-CoA => Coenzyme A + TG(i-21:0/i-22:0/i-17:0); enzyme: Diacylglycerol O-acyltransferase 1 (DGAT1)

## Linked pathways
Glycolysis via Dihydroxyacetone phosphate

## Proteins
Glycerol-3-phosphate acyltransferase 1, mitochondrial (GPAM, Q9HCL2); Glycerol-3-phosphate dehydrogenase [NAD(+)], cytoplasmic (GPD1, P21695); 1-acyl-sn-glycerol-3-phosphate acyltransferase alpha (AGPAT1, Q99943); Diacylglycerol O-acyltransferase 1 (DGAT1, O75907); Phosphatidate phosphatase LPIN1 (LPIN1, Q14693)

## Metabolites
Coenzyme A; DG(i-21:0/i-22:0/0:0); Dihydroxyacetone phosphate; Glycerol 3-phosphate; Hydrogen Ion; Isodocosanoyl-CoA; Isoheneicosanoyl-CoA; Isoheptadecanoyl-CoA; LPA(i-21:0/0:0); NAD; NADH; PA(i-21:0/i-22:0); Phosphate; TG(i-21:0/i-22:0/i-17:0); Water

## References
PMID 18238778, PMID 21873652, PMID 16214399, PMID 8944226, PMID 24549054, PMID 7772607, PMID 14702039, PMID 17974005

Pathway: De Novo Triacylglycerol Biosynthesis TG(i-21:0/i-22:0/i-17:0) (SMP0041544, PW042448)